One subsystem of Opitutus_sp_GAS368 (AuReMe/HoloInteract), a genome-scale metabolic model of Opitutus sp. GAS368: 4 reactions and 6 genes.

1. 2-aceto-2-hydroxy-butyrate synthase
   H+ + pyruvate + 2-oxobutanoate -> (S)-2-aceto-2-hydroxybutanoate + CO2  (cytosol)
   Genes: (BLU29_RS06390) or (BLU29_RS12665) or (BLU29_RS12660)

2. ketol-acid reductoisomerase
   H+ + (S)-2-aceto-2-hydroxybutanoate + NADPH -> (R)-2,3-dihydroxy-3-methylpentanoate + NADP+  (cytosol)
   Genes: BLU29_RS12670

3. 2,3-Dihydroxy-3-methylvalerate dehydratase
   (R)-2,3-dihydroxy-3-methylpentanoate -> (3S)-3-methyl-2-oxopentanoate + H2O  (cytosol)
   Genes: BLU29_RS12655

4. branched-chain-amino-acid transaminase
   L-isoleucine + 2-oxoglutarate <-> L-glutamate + (3S)-3-methyl-2-oxopentanoate  (cytosol)
   Genes: BLU29_RS15285

Genes: BLU29_RS12670, BLU29_RS06390, BLU29_RS12665, BLU29_RS12660, BLU29_RS15285, BLU29_RS12655

Subsystem: L-isoleucine biosynthesis III